A KEGG organism pathway
Organism: Corynebacterium provencense (Prokaryotes > Bacteria > Actinomycetota > Corynebacterium)
The steps and any description are KEGG's general ones. This genome's genes are matched to them by orthology.

Reaction sequence 1:
Step 1: L-Glutamyl-tRNA(Glu) => (S)-4-Amino-5-oxopentanoate. L-Glutamyl-tRNA(Glu) + NADPH + H+ <=> (S)-4-Amino-5-oxopentanoate + tRNA(Glu) + NADP+ (R04109, EC 1.2.1.70). Catalysed by glutamyl-tRNA reductase: hemA (Csp1_05230).
Step 2: (S)-4-Amino-5-oxopentanoate => 5-Aminolevulinate. 5-Aminolevulinate <=> (S)-4-Amino-5-oxopentanoate (R02272, EC 5.4.3.8). Catalysed by glutamate-1-semialdehyde 2,1-aminomutase: hemL_1 (Csp1_05300), hemL_2 (Csp1_11120).
Step 3: 5-Aminolevulinate => Porphobilinogen. 2 5-Aminolevulinate <=> Porphobilinogen + 2 H2O (R00036, EC 4.2.1.24). Catalysed by porphobilinogen synthase: hemB (Csp1_05260).
Step 4: Porphobilinogen => Hydroxymethylbilane. 4 Porphobilinogen + H2O <=> Hydroxymethylbilane + 4 Ammonia (R00084, EC 2.5.1.61). Catalysed by hydroxymethylbilane synthase: hemC (Csp1_05240).
Step 5: Hydroxymethylbilane => Uroporphyrinogen III. Hydroxymethylbilane <=> Uroporphyrinogen III + H2O (R03165, EC 4.2.1.75). Catalysed by uroporphyrinogen-III synthase: Csp1_06130; uroporphyrinogen III methyltransferase / synthase: nasF (Csp1_05250).
Step 6: Uroporphyrinogen III => Coproporphyrinogen III. Uroporphyrinogen III <=> Coproporphyrinogen III + 4 CO2 (R03197, EC 4.1.1.37). Catalysed by uroporphyrinogen decarboxylase: hemE (Csp1_12820).
Step 7: Coproporphyrinogen III => Coproporphyrin III. Coproporphyrinogen III + 3 Oxygen <=> Coproporphyrin III + 3 Hydrogen peroxide (R04178, EC 1.3.3.15). Catalysed by protoporphyrinogen/coproporphyrinogen III oxidase: hemY (Csp1_12830).
Step 8: Coproporphyrin III => Fe-coproporphyrin III. Fe-coproporphyrin III + 2 H+ <=> Coproporphyrin III + Fe2+ (R11329, EC 4.99.1.9). Catalysed by protoporphyrin/coproporphyrin ferrochelatase: hemH_1 (Csp1_04400), hemH_2 (Csp1_20540).
Step 9: Fe-coproporphyrin III => Heme. Fe-coproporphyrin III + 2 Hydrogen peroxide <=> Heme + 2 CO2 + 4 H2O (R11522, EC 1.3.98.5). Catalysed by hydrogen peroxide-dependent heme synthase: Csp1_12840.

Reaction sequence 2:
Step 1: L-Glutamyl-tRNA(Glu) => (S)-4-Amino-5-oxopentanoate. Reaction R04109 (hemA), as in step 1 of reaction sequence 1.
Step 2: (S)-4-Amino-5-oxopentanoate => 5-Aminolevulinate. Reaction R02272 (hemL_1, hemL_2), as in step 2 of reaction sequence 1.
Step 3: 5-Aminolevulinate => Porphobilinogen. Reaction R00036 (hemB), as in step 3 of reaction sequence 1.
Step 4: Porphobilinogen => Hydroxymethylbilane. Reaction R00084 (hemC), as in step 4 of reaction sequence 1.
Step 5: Hydroxymethylbilane => Uroporphyrinogen III. Reaction R03165 (Csp1_06130, nasF), as in step 5 of reaction sequence 1.
Step 6: Uroporphyrinogen III => Precorrin 2. 2 S-Adenosyl-L-methionine + Uroporphyrinogen III <=> 2 S-Adenosyl-L-homocysteine + Precorrin 2 (R03194, EC 2.1.1.107). Catalysed by uroporphyrin-III C-methyltransferase / precorrin-2 dehydrogenase / sirohydrochlorin ferrochelatase: cysG (Csp1_06140); uroporphyrin-III C-methyltransferase: sumT (Csp1_11980); uroporphyrinogen III methyltransferase / synthase: nasF.
Step 7: Precorrin 2 => Sirohydrochlorin. Precorrin 2 + NAD+ <=> Sirohydrochlorin + NADH + H+ (R03947, EC 1.3.1.76). Catalysed by uroporphyrin-III C-methyltransferase / precorrin-2 dehydrogenase / sirohydrochlorin ferrochelatase: cysG.
Step 8: Sirohydrochlorin => Siroheme. Siroheme + 2 H+ <=> Fe2+ + Sirohydrochlorin (R02864, EC 4.99.1.4). Catalysed by uroporphyrin-III C-methyltransferase / precorrin-2 dehydrogenase / sirohydrochlorin ferrochelatase: cysG.

Reaction sequence 3 (genes listed for only part of it):
Step 1: GTP => Formamidopyrimidine nucleoside triphosphate. GTP + H2O <=> Formamidopyrimidine nucleoside triphosphate (R00428, EC 3.5.4.16). Catalysed by GTP cyclohydrolase IA: folE (Csp1_22610).
Step 2: Formamidopyrimidine nucleoside triphosphate => 2,5-Diaminopyrimidine nucleoside triphosphate. Formamidopyrimidine nucleoside triphosphate + H2O <=> 2,5-Diaminopyrimidine nucleoside triphosphate + Formate (R05046, EC 3.5.4.16). Catalysed by GTP cyclohydrolase IA: folE.
Step 3: 2,5-Diaminopyrimidine nucleoside triphosphate <=> 2,5-Diamino-6-(5'-triphosphoryl-3',4'-trihydroxy-2'-oxopentyl)-amino-4-oxopyrimidine (R05048, EC 3.5.4.16). Catalysed by GTP cyclohydrolase IA: folE.
Step 4: 2,5-Diamino-6-(5'-triphosphoryl-3',4'-trihydroxy-2'-oxopentyl)-amino-4-oxopyrimidine => 7,8-Dihydroneopterin 3'-triphosphate. 7,8-Dihydroneopterin 3'-triphosphate + H2O <=> 2,5-Diamino-6-(5'-triphosphoryl-3',4'-trihydroxy-2'-oxopentyl)-amino-4-oxopyrimidine (R04639, EC 3.5.4.16). Catalysed by GTP cyclohydrolase IA: folE.
Step 5: 7,8-Dihydroneopterin 3'-triphosphate => Dihydroneopterin phosphate. Reaction R04638. No gene is listed for this step.
Step 6: Dihydroneopterin phosphate => 7,8-Dihydroneopterin. Reaction R04621. No gene is listed for this step.
Alternative to steps 5-6: 7,8-Dihydroneopterin 3'-triphosphate => 7,8-Dihydroneopterin. 7,8-Dihydroneopterin 3'-triphosphate + 3 H2O <=> 7,8-Dihydroneopterin + 3 Orthophosphate (R04620, EC 3.1.3.1). Catalysed by alkaline phosphatase: phoA (Csp1_01860); alkaline phosphatase D: pld (Csp1_04810).
Step 7: 7,8-Dihydroneopterin => 6-(Hydroxymethyl)-7,8-dihydropterin. 7,8-Dihydroneopterin <=> Glycolaldehyde + 6-(Hydroxymethyl)-7,8-dihydropterin (R03504, EC 4.1.2.25). Catalysed by 7,8-dihydroneopterin aldolase/epimerase/oxygenase: folB (Csp1_22590).
Step 8: 6-(Hydroxymethyl)-7,8-dihydropterin => 6-Hydroxymethyl-7,8-dihydropterin diphosphate. ATP + 6-(Hydroxymethyl)-7,8-dihydropterin <=> AMP + 6-Hydroxymethyl-7,8-dihydropterin diphosphate (R03503, EC 2.7.6.3). Catalysed by 2-amino-4-hydroxy-6-hydroxymethyldihydropteridine diphosphokinase: folK (Csp1_22580).
Step 9: From the product of step 7: 6-(Hydroxymethyl)-7,8-dihydropterin => Dihydropteroate. 6-(Hydroxymethyl)-7,8-dihydropterin + 4-Aminobenzoate <=> Dihydropteroate + H2O (R03066, EC 2.5.1.15). Catalysed by dihydropteroate synthase: folP1 (Csp1_22600).
Step 10: From the product of step 8: 6-Hydroxymethyl-7,8-dihydropterin diphosphate => Dihydropteroate. 6-Hydroxymethyl-7,8-dihydropterin diphosphate + 4-Aminobenzoate <=> Diphosphate + Dihydropteroate (R03067, EC 2.5.1.15). Catalysed by dihydropteroate synthase: folP1.
Step 11: Dihydropteroate => Dihydrofolate. ATP + Dihydropteroate + L-Glutamate <=> ADP + Orthophosphate + Dihydrofolate (R02237, EC 6.3.2.12, 6.3.2.17). Catalysed by dihydrofolate synthase / folylpolyglutamate synthase: folC (Csp1_18930).
Step 12: Dihydrofolate <=> Tetrahydrofolate. Tetrahydrofolate + NAD+ <=> Dihydrofolate + NADH + H+ (R00936, EC 1.5.1.3). Catalysed by dihydrofolate reductase: folA (Csp1_20740). Alternatively: Tetrahydrofolate + NADP+ <=> Dihydrofolate + NADPH + H+ (R00939, EC 1.5.1.3). Catalysed by dihydrofolate reductase: folA.

Reaction sequence 4:
Step 1: UMP <=> UDP. ATP + UMP <=> ADP + UDP (R00158, EC 2.7.4.22). Catalysed by uridylate kinase: pyrH (Csp1_11550).
Step 2: UDP <=> UTP. ATP + UDP <=> ADP + UTP (R00156, EC 2.7.4.6). Catalysed by nucleoside-diphosphate kinase: ndkA (Csp1_18900).
Step 3: UTP => CTP. ATP + UTP + Ammonia <=> ADP + Orthophosphate + CTP (R00571, EC 6.3.4.2). Catalysed by CTP synthase: pyrG (Csp1_15080). Alternatively: ATP + UTP + L-Glutamine + H2O <=> ADP + Orthophosphate + CTP + L-Glutamate (R00573, EC 6.3.4.2). Catalysed by CTP synthase: pyrG.
Step 4: CTP <=> CDP. ATP + CDP <=> ADP + CTP (R00570, EC 2.7.4.6). Catalysed by nucleoside-diphosphate kinase: ndkA.

Reaction sequence 5:
Step 1: L-Valine <=> 3-Methyl-2-oxobutanoic acid. L-Valine + 2-Oxoglutarate <=> 3-Methyl-2-oxobutanoic acid + L-Glutamate (R01214, EC 2.6.1.42). Catalysed by branched-chain amino acid aminotransferase: ilvE (Csp1_16880).
Step 2: 3-Methyl-2-oxobutanoic acid => 2-Dehydropantoate. 5,10-Methylenetetrahydrofolate + 3-Methyl-2-oxobutanoic acid + H2O <=> Tetrahydrofolate + 2-Dehydropantoate (R01226, EC 2.1.2.11). Catalysed by 3-methyl-2-oxobutanoate hydroxymethyltransferase: panB (Csp1_17170).
Step 3: 2-Dehydropantoate => (R)-Pantoate. (R)-Pantoate + NADP+ <=> 2-Dehydropantoate + NADPH + H+ (R02472, EC 1.1.1.169). Catalysed by 2-dehydropantoate 2-reductase: panE (Csp1_14670).
Step 4: New starting compound: L-Aspartate => beta-Alanine. L-Aspartate <=> beta-Alanine + CO2 (R00489, EC 4.1.1.11). Catalysed by aspartate 1-decarboxylase: panD (Csp1_22530).
Step 5: (R)-Pantoate + beta-Alanine => Pantothenate. ATP + (R)-Pantoate + beta-Alanine <=> AMP + Diphosphate + Pantothenate (R02473, EC 6.3.2.1). Catalysed by pantoate--beta-alanine ligase: panC (Csp1_22540).

Reaction sequence 6:
Step 1: Pantothenate => D-4'-Phosphopantothenate. ATP + Pantothenate <=> ADP + D-4'-Phosphopantothenate (R03018, EC 2.7.1.33). Catalysed by type I pantothenate kinase: coaA (Csp1_09520).
Step 2: D-4'-Phosphopantothenate => (R)-4'-Phosphopantothenoyl-L-cysteine. CTP + D-4'-Phosphopantothenate + L-Cysteine <=> CMP + Diphosphate + (R)-4'-Phosphopantothenoyl-L-cysteine (R04231, EC 6.3.2.5). Catalysed by phosphopantothenoylcysteine decarboxylase / phosphopantothenate---cysteine ligase: coaBC (Csp1_13560).
Step 3: (R)-4'-Phosphopantothenoyl-L-cysteine => Pantetheine 4'-phosphate. (R)-4'-Phosphopantothenoyl-L-cysteine <=> Pantetheine 4'-phosphate + CO2 (R03269, EC 4.1.1.36). Catalysed by phosphopantothenoylcysteine decarboxylase / phosphopantothenate---cysteine ligase: coaBC.
Step 4: Pantetheine 4'-phosphate => Dephospho-CoA. ATP + Pantetheine 4'-phosphate <=> Diphosphate + Dephospho-CoA (R03035, EC 2.7.7.3). Catalysed by pantetheine-phosphate adenylyltransferase: coaD (Csp1_11260).
Step 5: Dephospho-CoA => CoA. ATP + Dephospho-CoA <=> ADP + CoA (R00130, EC 2.7.1.24). Catalysed by dephospho-CoA kinase: coaE (Csp1_15430).

Reaction sequence 7:
Step 1: IMP => N6-(1,2-Dicarboxyethyl)-AMP. GTP + IMP + L-Aspartate <=> GDP + Orthophosphate + N6-(1,2-Dicarboxyethyl)-AMP (R01135, EC 6.3.4.4). Catalysed by adenylosuccinate synthase: purA (Csp1_23340).
Step 2: N6-(1,2-Dicarboxyethyl)-AMP => AMP. N6-(1,2-Dicarboxyethyl)-AMP <=> Fumarate + AMP (R01083, EC 4.3.2.2). Catalysed by adenylosuccinate lyase: purB (Csp1_21830).
Step 3: AMP => ADP. ATP + AMP <=> 2 ADP (R00127, EC 2.7.4.3). Catalysed by adenylate kinase: adk (Csp1_06460).
Step 4: ADP => ATP. ATP + NDP <=> ADP + Nucleoside triphosphate (R00331, EC 2.7.4.6). Catalysed by nucleoside-diphosphate kinase: ndkA.

Reaction sequence 8:
Step 1: Octanoyl-[acp] => [Lipoyl-carrier protein E2]-N6-octanoyl-L-lysine. Octanoyl-[acp] + Lipoyl-carrier protein E2 <=> [Lipoyl-carrier protein E2]-N6-octanoyl-L-lysine + Acyl-carrier protein (R12427, EC 2.3.1.181). Catalysed by lipoyl(octanoyl) transferase: lipB (Csp1_16910).
Step 2: [Lipoyl-carrier protein E2]-N6-octanoyl-L-lysine => Enzyme N6-(dihydrolipoyl)lysine. [Lipoyl-carrier protein E2]-N6-octanoyl-L-lysine + [Fe-S] cluster scaffold protein carrying a [4Fe-4S]2+ cluster + 2 S-Adenosyl-L-methionine + 2 Reduced [2Fe-2S] ferredoxin + 8 H+ <=> Enzyme N6-(dihydrolipoyl)lysine + [Fe-S] cluster scaffold protein + 2 Hydrogen sulfide + 4 Fe2+ + 2 L-Methionine + 2 5'-Deoxyadenosine + 2 Oxidized [2Fe-2S] ferredoxin (R12423, EC 2.8.1.8). Catalysed by lipoyl synthase: lipA_1 (Csp1_16920).
Step 3: From the substrate of step 1: Octanoyl-[acp] => [Glycine cleavage system H]-N6-octanoyl-L-lysine. Octanoyl-[acp] + Glycine cleavage system H <=> [Glycine cleavage system H]-N6-octanoyl-L-lysine + Acyl-carrier protein (R12428, EC 2.3.1.181). Catalysed by lipoyl(octanoyl) transferase: lipB.
Step 4: [Glycine cleavage system H]-N6-octanoyl-L-lysine => Dihydrolipoylprotein. [Glycine cleavage system H]-N6-octanoyl-L-lysine + [Fe-S] cluster scaffold protein carrying a [4Fe-4S]2+ cluster + 2 S-Adenosyl-L-methionine + 2 Reduced [2Fe-2S] ferredoxin + 8 H+ <=> Dihydrolipoylprotein + [Fe-S] cluster scaffold protein + 2 Hydrogen sulfide + 4 Fe2+ + 2 L-Methionine + 2 5'-Deoxyadenosine + 2 Oxidized [2Fe-2S] ferredoxin (R12424, EC 2.8.1.8). Catalysed by lipoyl synthase: lipA_1.

Reaction sequence 9 (genes listed for only part of it):
Step 1: L-Glutamate => L-Glutamyl-tRNA(Glu). tRNA(Glu) + L-Glutamate + ATP <=> L-Glutamyl-tRNA(Glu) + Diphosphate + AMP (R05578, EC 6.1.1.17). Catalysed by glutamyl-tRNA synthetase: gltX_1 (Csp1_03980), gltX_2 (Csp1_11010).
Step 2: L-Glutamyl-tRNA(Glu) => (S)-4-Amino-5-oxopentanoate. Reaction R04109 (hemA), as in step 1 of reaction sequence 1.
Step 3: (S)-4-Amino-5-oxopentanoate => 5-Aminolevulinate. Reaction R02272 (hemL_1, hemL_2), as in step 2 of reaction sequence 1.
Step 4: 5-Aminolevulinate => Porphobilinogen. Reaction R00036 (hemB), as in step 3 of reaction sequence 1.
Step 5: Porphobilinogen => Hydroxymethylbilane. Reaction R00084 (hemC), as in step 4 of reaction sequence 1.
Step 6: Hydroxymethylbilane => Uroporphyrinogen III. Reaction R03165 (Csp1_06130, nasF), as in step 5 of reaction sequence 1.
Step 7: Uroporphyrinogen III => Coproporphyrinogen III. Reaction R03197 (hemE), as in step 6 of reaction sequence 1.
Step 8: Coproporphyrinogen III => Protoporphyrinogen IX. Reaction R03220 or R06895. No gene is listed for this step.
Step 9: Protoporphyrinogen IX => Protoporphyrin. Protoporphyrinogen IX + 3 Oxygen <=> Protoporphyrin + 3 Hydrogen peroxide (R03222, EC 1.3.3.4). Catalysed by protoporphyrinogen/coproporphyrinogen III oxidase: hemY.
Step 10: Protoporphyrin => Heme. Protoporphyrin + Fe2+ <=> Heme + 2 H+ (R00310, EC 4.98.1.1). Catalysed by protoporphyrin/coproporphyrin ferrochelatase: hemH_1, hemH_2.

Reaction sequence 10 (genes listed for only part of it):
Step 1: GTP => 2,5-Diamino-6-(5-phospho-D-ribosylamino)pyrimidin-4(3H)-one. GTP + 4 H2O <=> Formate + 2,5-Diamino-6-(5-phospho-D-ribosylamino)pyrimidin-4(3H)-one + 2 Orthophosphate (R00425, EC 3.5.4.25). Catalysed by 3,4-dihydroxy 2-butanone 4-phosphate synthase / GTP cyclohydrolase II: ribBA (Csp1_13670).
Step 2: 2,5-Diamino-6-(5-phospho-D-ribosylamino)pyrimidin-4(3H)-one => 5-Amino-6-(5'-phosphoribosylamino)uracil. 2,5-Diamino-6-(5-phospho-D-ribosylamino)pyrimidin-4(3H)-one + H2O <=> 5-Amino-6-(5'-phosphoribosylamino)uracil + Ammonia (R03459, EC 3.5.4.26). Catalysed by diaminohydroxyphosphoribosylaminopyrimidine deaminase / 5-amino-6-(5-phosphoribosylamino)uracil reductase: ribD (Csp1_13650).
Step 3: 5-Amino-6-(5'-phosphoribosylamino)uracil => 5-Amino-6-(5'-phospho-D-ribitylamino)uracil. 5-Amino-6-(5'-phospho-D-ribitylamino)uracil + NADP+ <=> 5-Amino-6-(5'-phosphoribosylamino)uracil + NADPH + H+ (R03458, EC 1.1.1.193). Catalysed by diaminohydroxyphosphoribosylaminopyrimidine deaminase / 5-amino-6-(5-phosphoribosylamino)uracil reductase: ribD.
Step 4: 5-Amino-6-(5'-phospho-D-ribitylamino)uracil => 5-Amino-6-(1-D-ribitylamino)uracil. Reaction R07280. No gene is listed for this step.
Step 5: New starting compound: D-Ribulose 5-phosphate => L-3,4-Dihydroxybutan-2-one 4-phosphate. D-Ribulose 5-phosphate <=> L-3,4-Dihydroxybutan-2-one 4-phosphate + Formate (R07281, EC 4.1.99.12). Catalysed by 3,4-dihydroxy 2-butanone 4-phosphate synthase / GTP cyclohydrolase II: ribBA.
Step 6: 5-Amino-6-(1-D-ribitylamino)uracil + L-3,4-Dihydroxybutan-2-one 4-phosphate => 6,7-Dimethyl-8-(D-ribityl)lumazine. 5-Amino-6-(1-D-ribitylamino)uracil + L-3,4-Dihydroxybutan-2-one 4-phosphate <=> 6,7-Dimethyl-8-(D-ribityl)lumazine + 2 H2O + Orthophosphate (R04457, EC 2.5.1.78). Catalysed by 6,7-dimethyl-8-ribityllumazine synthase: ribH (Csp1_13680).
Step 7: 6,7-Dimethyl-8-(D-ribityl)lumazine => Riboflavin. 2 6,7-Dimethyl-8-(D-ribityl)lumazine <=> Riboflavin + 5-Amino-6-(1-D-ribitylamino)uracil (R00066, EC 2.5.1.9). Catalysed by riboflavin synthase: ribE (Csp1_13660).
Step 8: Riboflavin => FMN. ATP + Riboflavin <=> ADP + FMN (R00549, EC 2.7.1.26). Catalysed by riboflavin kinase / FMN adenylyltransferase: ribF (Csp1_12140).
Step 9: FMN => FAD. ATP + FMN <=> Diphosphate + FAD (R00161, EC 2.7.7.2). Catalysed by riboflavin kinase / FMN adenylyltransferase: ribF.

Reaction sequence 11 (genes listed for only part of it):
Step 1: Chorismate <=> Isochorismate. Reaction R01717. No gene is listed for this step.
Step 2: Isochorismate => 2-Succinyl-5-enolpyruvyl-6-hydroxy-3-cyclohexene-1-carboxylate. Isochorismate + 2-Oxoglutarate <=> 2-Succinyl-5-enolpyruvyl-6-hydroxy-3-cyclohexene-1-carboxylate + CO2 (R08165, EC 2.2.1.9). Catalysed by 2-succinyl-5-enolpyruvyl-6-hydroxy-3-cyclohexene-1-carboxylate synthase: menD (Csp1_05490).
Step 3: 2-Succinyl-5-enolpyruvyl-6-hydroxy-3-cyclohexene-1-carboxylate => (1R,6R)-6-Hydroxy-2-succinylcyclohexa-2,4-diene-1-carboxylate. Reaction R08166. No gene is listed for this step.
Step 4: (1R,6R)-6-Hydroxy-2-succinylcyclohexa-2,4-diene-1-carboxylate => 2-Succinylbenzoate. 2-Succinylbenzoate + H2O <=> (1R,6R)-6-Hydroxy-2-succinylcyclohexa-2,4-diene-1-carboxylate (R04031, EC 4.2.1.113). Catalysed by o-succinylbenzoate synthase: menC (Csp1_05480).
Step 5: 2-Succinylbenzoate => 2-Succinylbenzoyl-CoA. ATP + 2-Succinylbenzoate + CoA <=> AMP + Diphosphate + 2-Succinylbenzoyl-CoA (R04030, EC 6.2.1.26). Catalysed by o-succinylbenzoate---CoA ligase: menE (Csp1_05430).
Step 6: 2-Succinylbenzoyl-CoA => 1,4-Dihydroxy-2-naphthoyl-CoA. 2-Succinylbenzoyl-CoA <=> 1,4-Dihydroxy-2-naphthoyl-CoA + H2O (R07263, EC 4.1.3.36). Catalysed by naphthoate synthase: menB (Csp1_05470).
Step 7: 1,4-Dihydroxy-2-naphthoyl-CoA => 1,4-Dihydroxy-2-naphthoate. 1,4-Dihydroxy-2-naphthoyl-CoA + H2O <=> 1,4-Dihydroxy-2-naphthoate + CoA (R07262, EC 3.1.2.28). Catalysed by 1,4-dihydroxy-2-naphthoyl-CoA hydrolase: Csp1_14760.
Step 8: 1,4-Dihydroxy-2-naphthoate + all-trans-Polyprenyl diphosphate => Demethylmenaquinol. all-trans-Polyprenyl diphosphate + 1,4-Dihydroxy-2-naphthoate <=> Demethylmenaquinol + Diphosphate + CO2 (R10757, EC 2.5.1.74). Catalysed by 1,4-dihydroxy-2-naphthoate polyprenyltransferase: menA (Csp1_05420).
Step 9: Demethylmenaquinol => Menaquinol. Demethylmenaquinol + S-Adenosyl-L-methionine <=> Menaquinol + S-Adenosyl-L-homocysteine (R09736, EC 2.1.1.163). Catalysed by demethylmenaquinone methyltransferase / 2-methoxy-6-polyprenyl-1,4-benzoquinol methylase: menG (Csp1_05510).

Reaction sequence 12:
Step 1: L-Glutamine => Carbamoyl phosphate. 2 ATP + L-Glutamine + HCO3- + H2O <=> 2 ADP + Orthophosphate + L-Glutamate + Carbamoyl phosphate (R00575, EC 6.3.5.5). Catalysed by carbamoyl-phosphate synthase large subunit: carB (Csp1_13510); carbamoyl-phosphate synthase small subunit: carA (Csp1_13500).
Step 2: Carbamoyl phosphate => N-Carbamoyl-L-aspartate. Carbamoyl phosphate + L-Aspartate <=> Orthophosphate + N-Carbamoyl-L-aspartate (R01397, EC 2.1.3.2). Catalysed by aspartate carbamoyltransferase catalytic subunit: pyrB (Csp1_13480).
Step 3: N-Carbamoyl-L-aspartate => (S)-Dihydroorotate. (S)-Dihydroorotate + H2O <=> N-Carbamoyl-L-aspartate (R01993, EC 3.5.2.3). Catalysed by dihydroorotase: pyrC (Csp1_13490).
Step 4: (S)-Dihydroorotate => Orotate. (S)-Dihydroorotate + Quinone <=> Orotate + Hydroquinone (R01868, EC 1.3.5.2). Catalysed by dihydroorotate dehydrogenase: pyrD (Csp1_14140).
Step 5: Orotate + 5-Phospho-alpha-D-ribose 1-diphosphate => Orotidine 5'-phosphate. Orotidine 5'-phosphate + Diphosphate <=> Orotate + 5-Phospho-alpha-D-ribose 1-diphosphate (R01870, EC 2.4.2.10). Catalysed by orotate phosphoribosyltransferase: pyrE (Csp1_23520).
Step 6: Orotidine 5'-phosphate => UMP. Orotidine 5'-phosphate <=> UMP + CO2 (R00965, EC 4.1.1.23). Catalysed by orotidine-5'-phosphate decarboxylase: pyrF (Csp1_13520).

Reaction sequence 13 (genes listed for only part of it):
Step 1: Sulfur-carrier protein => Adenylyl-[sulfur-carrier protein]. Reaction R07459. No gene is listed for this step.
Step 2: Adenylyl-[sulfur-carrier protein] => Thiocarboxy-[sulfur-carrier protein]. Reaction R07461. No gene is listed for this step.
Step 3: New starting compound: Glycine => Iminoglycine. Glycine + Oxygen <=> Iminoglycine + Hydrogen peroxide (R07463, EC 1.4.3.19). Catalysed by glycine oxidase: hcnC (Csp1_17030).
Step 4: 1-Deoxy-D-xylulose 5-phosphate + Iminoglycine + Thiocarboxy-[sulfur-carrier protein] => 2-[(2R,5Z)-2-Carboxy-4-methylthiazol-5(2H)-ylidene]ethyl phosphate. 1-Deoxy-D-xylulose 5-phosphate + Iminoglycine + Thiocarboxy-[sulfur-carrier protein] <=> 2-[(2R,5Z)-2-Carboxy-4-methylthiazol-5(2H)-ylidene]ethyl phosphate + Sulfur-carrier protein + 2 H2O (R10247, EC 2.8.1.10). Catalysed by thiazole synthase: thiG (Csp1_17050).
Step 5: 2-[(2R,5Z)-2-Carboxy-4-methylthiazol-5(2H)-ylidene]ethyl phosphate => 2-(2-Carboxy-4-methylthiazol-5-yl)ethyl phosphate. Reaction R09977. No gene is listed for this step.
Step 6: New starting compound: Aminoimidazole ribotide => 4-Amino-2-methyl-5-(phosphooxymethyl)pyrimidine. Aminoimidazole ribotide + S-Adenosyl-L-methionine <=> 4-Amino-2-methyl-5-(phosphooxymethyl)pyrimidine + 5'-Deoxyadenosine + L-Methionine + Formate + CO (R03472, EC 4.1.99.17). Catalysed by phosphomethylpyrimidine synthase: thiC (Csp1_01430).
Step 7: 4-Amino-2-methyl-5-(phosphooxymethyl)pyrimidine => 4-Amino-5-hydroxymethyl-2-methylpyrimidine diphosphate. ATP + 4-Amino-2-methyl-5-(phosphooxymethyl)pyrimidine <=> ADP + 4-Amino-5-hydroxymethyl-2-methylpyrimidine diphosphate (R04509, EC 2.7.4.7). Catalysed by hydroxymethylpyrimidine/phosphomethylpyrimidine kinase: thiD (Csp1_14750).
Step 8: 4-Amino-5-hydroxymethyl-2-methylpyrimidine diphosphate + 2-(2-Carboxy-4-methylthiazol-5-yl)ethyl phosphate => Thiamin monophosphate. 4-Amino-5-hydroxymethyl-2-methylpyrimidine diphosphate + 2-(2-Carboxy-4-methylthiazol-5-yl)ethyl phosphate <=> Thiamin monophosphate + Diphosphate + CO2 (R10712, EC 2.5.1.3). Catalysed by thiamine-phosphate pyrophosphorylase: thiE (Csp1_17020).
Step 9: Thiamin monophosphate => Thiamin diphosphate. ATP + Thiamin monophosphate <=> ADP + Thiamin diphosphate (R00617, EC 2.7.4.16). Catalysed by thiamine-monophosphate kinase: thiL (Csp1_11200).

Reaction sequence 14 (genes listed for only part of it):
Step 1: L-Aspartate => Iminoaspartate. Reaction R00481 or R07410 or R07407. No gene is listed for this step.
Step 2: Iminoaspartate => Quinolinate. Quinolinate + 2 H2O + Orthophosphate <=> Iminoaspartate + Glycerone phosphate (R04292, EC 2.5.1.72). Catalysed by quinolinate synthase: nadA (Csp1_16260).
Step 3: Quinolinate => Nicotinate D-ribonucleotide. Nicotinate D-ribonucleotide + Diphosphate + CO2 <=> Quinolinate + 5-Phospho-alpha-D-ribose 1-diphosphate (R03348, EC 2.4.2.19). Catalysed by nicotinate-nucleotide pyrophosphorylase (carboxylating): nadC (Csp1_16250).
Step 4: Nicotinate D-ribonucleotide => Deamino-NAD+. ATP + Nicotinate D-ribonucleotide <=> Diphosphate + Deamino-NAD+ (R03005, EC 2.7.7.18). Catalysed by nicotinate-nucleotide adenylyltransferase: nadD (Csp1_18800).
Step 5: Deamino-NAD+ => NAD+. ATP + Deamino-NAD+ + L-Glutamine + H2O <=> AMP + Diphosphate + NAD+ + L-Glutamate (R00257, EC 6.3.5.1). Catalysed by NAD+ synthase (glutamine-hydrolysing): nadE (Csp1_04100).

Reaction sequence 15 (genes listed for only part of it):
Step 1: GTP => (8S)-3',8-Cyclo-7,8-dihydroguanosine 5'-triphosphate. GTP + S-Adenosyl-L-methionine + Reduced acceptor <=> (8S)-3',8-Cyclo-7,8-dihydroguanosine 5'-triphosphate + 5'-Deoxyadenosine + L-Methionine + Acceptor (R09394, EC 4.1.99.22). Catalysed by GTP 3',8-cyclase: moaA (Csp1_06200).
Step 2: (8S)-3',8-Cyclo-7,8-dihydroguanosine 5'-triphosphate => Precursor Z. (8S)-3',8-Cyclo-7,8-dihydroguanosine 5'-triphosphate + H2O <=> Precursor Z + Diphosphate (R11372, EC 4.6.1.17). Catalysed by cyclic pyranopterin monophosphate synthase: moaC2 (Csp1_06290).
Step 3: Precursor Z => Molybdopterin. Precursor Z + 2 Thiocarboxy-[sulfur-carrier protein] <=> Molybdopterin + 2 Sulfur-carrier protein (R09395, EC 2.8.1.12). Catalysed by molybdopterin synthase catalytic subunit: moaE2_2 (Csp1_06310).
Step 4: Molybdopterin => Adenylated molybdopterin. Reaction R09726. No gene is listed for this step.
Step 5: Adenylated molybdopterin => Molybdoenzyme molybdenum cofactor. Adenylated molybdopterin + Molybdate <=> Molybdoenzyme molybdenum cofactor + AMP + H2O (R09735, EC 2.10.1.1). Catalysed by molybdopterin molybdotransferase: moaE2_1 (Csp1_06230), moeA (Csp1_06260), moeA1 (Csp1_08640).

Reaction sequence 16 (genes listed for only part of it):
Step 1: Tetrahydrofolate => 5,10-Methylenetetrahydrofolate. 5,10-Methylenetetrahydrofolate + Glycine + H2O <=> Tetrahydrofolate + L-Serine (R00945, EC 2.1.2.1). Catalysed by glycine hydroxymethyltransferase: glyA1 (Csp1_09530).
Step 2: 5,10-Methylenetetrahydrofolate <=> 5,10-Methenyltetrahydrofolate. 5,10-Methylenetetrahydrofolate + NADP+ <=> 5,10-Methenyltetrahydrofolate + NADPH (R01220, EC 1.5.1.5). Catalysed by methylenetetrahydrofolate dehydrogenase (NADP+) / methenyltetrahydrofolate cyclohydrolase: folD (Csp1_07060).
Step 3: 5,10-Methenyltetrahydrofolate <=> 10-Formyltetrahydrofolate. 5,10-Methenyltetrahydrofolate + H2O <=> 10-Formyltetrahydrofolate + H+ (R01655, EC 3.5.4.9). Catalysed by methylenetetrahydrofolate dehydrogenase (NADP+) / methenyltetrahydrofolate cyclohydrolase: folD.
Step 4: 10-Formyltetrahydrofolate => Tetrahydrofolate. Reaction R00943. No gene is listed for this step.

Further reactions:
Sirohydrochlorin => Cobalt-sirohydrochlorin. Sirohydrochlorin + Cobalt ion <=> Cobalt-sirohydrochlorin + 2 H+ (R05807, EC 4.99.1.3). Catalysed by sirohydrochlorin cobaltochelatase: Csp1_03400.
3-Ketoglutaryl-[acp] methyl ester => 3-Hydroxyglutaryl-[acp] methyl ester. 3-Ketoglutaryl-[acp] methyl ester + NADPH + H+ <=> 3-Hydroxyglutaryl-[acp] methyl ester + NADP+ (R10116, EC 1.1.1.100). Catalysed by 3-oxoacyl-[acyl-carrier protein] reductase: fabG_1 (Csp1_00370), fabG_2 (Csp1_00380), fabG_4 (Csp1_10720), fabG_5 (Csp1_15470), fabG_8 (Csp1_26660).
3-Ketopimeloyl-[acp] methyl ester => 3-Hydroxypimeloyl-[acp] methyl ester. 3-Ketopimeloyl-[acp] methyl ester + NADPH + H+ <=> 3-Hydroxypimeloyl-[acp] methyl ester + NADP+ (R10120, EC 1.1.1.100). Catalysed by 3-oxoacyl-[acyl-carrier protein] reductase: fabG_1, fabG_2, fabG_4, fabG_5, fabG_8.
2-Methoxy-6-all-trans-polyprenyl-1,4-benzoquinol => 5-Methoxy-2-methyl-3-(all-trans-polyprenyl)benzene-1,4-diol. S-Adenosyl-L-methionine + 2-Methoxy-6-all-trans-polyprenyl-1,4-benzoquinol <=> S-Adenosyl-L-homocysteine + 5-Methoxy-2-methyl-3-(all-trans-polyprenyl)benzene-1,4-diol (R09737, EC 2.1.1.201). Catalysed by demethylmenaquinone methyltransferase / 2-methoxy-6-polyprenyl-1,4-benzoquinol methylase: menG.
Dimethylbenzimidazole => N1-(5-Phospho-alpha-D-ribosyl)-5,6-dimethylbenzimidazole. Nicotinate D-ribonucleotide + Dimethylbenzimidazole <=> Nicotinate + N1-(5-Phospho-alpha-D-ribosyl)-5,6-dimethylbenzimidazole + H+ (R04148, EC 2.4.2.21). Catalysed by nicotinate-nucleotide--dimethylbenzimidazole phosphoribosyltransferase: cobT (Csp1_16870).
N1-(5-Phospho-alpha-D-ribosyl)-5,6-dimethylbenzimidazole => alpha-Ribazole. N1-(5-Phospho-alpha-D-ribosyl)-5,6-dimethylbenzimidazole + H2O <=> alpha-Ribazole + Orthophosphate (R04594, EC 3.1.3.73). Catalysed by ribonuclease H / adenosylcobalamin/alpha-ribazole phosphatase: pspA (Csp1_17210).
D-Fructose 6-phosphate => D-Mannose 6-phosphate. D-Mannose 6-phosphate <=> D-Fructose 6-phosphate (R00772, EC 5.3.1.8). Catalysed by mannose-6-phosphate isomerase: manA (Csp1_07820).
D-Mannose 1-phosphate => GDP-mannose. GTP + D-Mannose 1-phosphate <=> Diphosphate + GDP-mannose (R00885, EC 2.7.7.13). Catalysed by mannose-1-phosphate guanylyltransferase: hddC (Csp1_07770).
D-Glucose 1-phosphate => UDP-glucose. UTP + D-Glucose 1-phosphate <=> Diphosphate + UDP-glucose (R00289, EC 2.7.7.9). Catalysed by UTP--glucose-1-phosphate uridylyltransferase: gtaB (Csp1_08630).
UDP-glucose => UDP-glucuronate. UDP-glucose + H2O + 2 NAD+ <=> UDP-glucuronate + 2 NADH + 2 H+ (R00286, EC 1.1.1.22). Catalysed by UDPglucose 6-dehydrogenase: rkpK (Csp1_27370).
2-Oxo-3-hydroxy-4-phosphobutanoate <=> O-Phospho-4-hydroxy-L-threonine. O-Phospho-4-hydroxy-L-threonine + 2-Oxoglutarate <=> 2-Oxo-3-hydroxy-4-phosphobutanoate + L-Glutamate (R05085, EC 2.6.1.52). Catalysed by phosphoserine aminotransferase: serC (Csp1_20910).
Pyridoxine phosphate => Pyridoxal phosphate. Pyridoxine phosphate + Oxygen <=> Hydrogen peroxide + Pyridoxal phosphate (R00278, EC 1.4.3.5). Catalysed by pyridoxamine 5'-phosphate oxidase: pdxH (Csp1_03020).
Thiamin monophosphate => Thiamine. Thiamin monophosphate + H2O <=> Thiamine + Orthophosphate (R02135, EC 3.1.3.1). Catalysed by alkaline phosphatase: phoA.
Dethiobiotin => Biotin. Dethiobiotin + Sulfur donor + 2 S-Adenosyl-L-methionine + 2 e- + 2 H+ <=> Biotin + 2 L-Methionine + 2 5'-Deoxyadenosine (R01078, EC 2.8.1.6). Catalysed by biotin synthase: bioB (Csp1_17260).
3-Aminopropanal => beta-Alanine. 3-Aminopropanal + NAD+ + H2O <=> beta-Alanine + NADH + H+ (R00904, EC 1.2.1.3). Catalysed by aldehyde dehydrogenase (NAD+): alkH (Csp1_01480).
D-Ribose 5-phosphate + D-Glyceraldehyde 3-phosphate + L-Glutamine => Pyridoxal phosphate. D-Ribose 5-phosphate + D-Glyceraldehyde 3-phosphate + L-Glutamine <=> Pyridoxal phosphate + L-Glutamate + 3 H2O + Orthophosphate (R10089, EC 4.3.3.6). Catalysed by pyridoxal 5'-phosphate synthase pdxS subunit: pdxS (Csp1_13030); pyridoxal 5'-phosphate synthase pdxT subunit: pdxT (Csp1_13050).
Chorismate => 4-Amino-4-deoxychorismate. Chorismate + L-Glutamine <=> 4-Amino-4-deoxychorismate + L-Glutamate (R01716, EC 2.6.1.85). Catalysed by para-aminobenzoate synthetase component II: trpG (Csp1_00740); para-aminobenzoate synthetase: pabB (Csp1_21420).
4-Amino-4-deoxychorismate => 4-Aminobenzoate. 4-Amino-4-deoxychorismate <=> 4-Aminobenzoate + Pyruvate (R05553, EC 4.1.3.38). Catalysed by 4-amino-4-deoxychorismate lyase: Csp1_21590.
Phylloquinone => Phylloquinol. Phylloquinone + NADH + H+ <=> Phylloquinol + NAD+ (R03816, EC 1.6.5.2). Catalysed by NAD(P)H dehydrogenase (quinone): azoR1 (Csp1_15560); NAD(P)H dehydrogenase (quinone): qorB (Csp1_00580).
Heme => Heme O. Heme + H2O + trans,trans-Farnesyl diphosphate <=> Heme O + Diphosphate (R07411, EC 2.5.1.141). Catalysed by heme o synthase: ctaB (Csp1_13840).
Heme O => Heme A. Heme O + H2O + 2 Acceptor <=> Heme A + 2 Reduced acceptor (R07412, EC 1.17.99.9). Catalysed by heme a synthase: ctaA (Csp1_13890).
GTP => 7,8-Dihydroneopterin 3'-triphosphate. GTP + H2O <=> 7,8-Dihydroneopterin 3'-triphosphate + Formate (R00424, EC 3.5.4.16). Catalysed by GTP cyclohydrolase IA: folE.
4-Methyl-5-(2-phosphooxyethyl)thiazole + 4-Amino-5-hydroxymethyl-2-methylpyrimidine diphosphate => Thiamin monophosphate. 4-Amino-5-hydroxymethyl-2-methylpyrimidine diphosphate + 4-Methyl-5-(2-phosphooxyethyl)thiazole <=> Diphosphate + Thiamin monophosphate (R03223, EC 2.5.1.3). Catalysed by thiamine-phosphate pyrophosphorylase: thiE.
Menaquinone => Menaquinol. Menaquinone + H+ + NADH <=> Menaquinol + NAD+ (R02964, EC 1.6.5.2). Catalysed by NAD(P)H dehydrogenase (quinone): azoR1; NAD(P)H dehydrogenase (quinone): qorB.
NAD+ => NADP+. ATP + NAD+ <=> ADP + NADP+ (R00104, EC 2.7.1.23). Catalysed by NAD+ kinase: ppnK (Csp1_15120).
Dihydrofolate <=> Folate. Dihydrofolate + NAD+ <=> Folate + NADH + H+ (R02235, EC 1.5.1.3). Catalysed by dihydrofolate reductase: folA.
Folate => Tetrahydrofolate. Tetrahydrofolate + 2 NAD+ <=> Folate + 2 NADH + 2 H+ (R00937, EC 1.5.1.3). Catalysed by dihydrofolate reductase: folA.
Tetrahydrofolate <=> THF-L-glutamate. ATP + Tetrahydrofolate + L-Glutamate <=> ADP + Orthophosphate + THF-L-glutamate (R00942, EC 6.3.2.17). Catalysed by dihydrofolate synthase / folylpolyglutamate synthase: folC.
Folate => Tetrahydrofolate. Tetrahydrofolate + 2 NADP+ <=> Folate + 2 NADPH + 2 H+ (R00940, EC 1.5.1.3). Catalysed by dihydrofolate reductase: folA.
Dihydrofolate <=> Folate. Dihydrofolate + NADP+ <=> Folate + NADPH + H+ (R02236, EC 1.5.1.3). Catalysed by dihydrofolate reductase: folA.
Thiamine => 5-(2-Hydroxyethyl)-4-methylthiazole + 4-Amino-5-hydroxymethyl-2-methylpyrimidine. Thiamine + H2O <=> 4-Amino-5-hydroxymethyl-2-methylpyrimidine + 5-(2-Hydroxyethyl)-4-methylthiazole + H+ (R02133, EC 3.5.99.2). Catalysed by thiaminase (transcriptional activator TenA): tenA (Csp1_08720).
4-Amino-5-hydroxymethyl-2-methylpyrimidine => 4-Amino-2-methyl-5-(phosphooxymethyl)pyrimidine. ATP + 4-Amino-5-hydroxymethyl-2-methylpyrimidine <=> ADP + 4-Amino-2-methyl-5-(phosphooxymethyl)pyrimidine (R03471, EC 2.7.1.49). Catalysed by hydroxymethylpyrimidine/phosphomethylpyrimidine kinase: thiD.
5-(2-Hydroxyethyl)-4-methylthiazole => 4-Methyl-5-(2-phosphooxyethyl)thiazole. ATP + 5-(2-Hydroxyethyl)-4-methylthiazole <=> ADP + 4-Methyl-5-(2-phosphooxyethyl)thiazole (R04448, EC 2.7.1.50). Catalysed by hydroxyethylthiazole kinase: thiM (Csp1_01900).
Enzyme N6-(dihydrolipoyl)lysine <=> Enzyme N6-(lipoyl)lysine. Enzyme N6-(dihydrolipoyl)lysine + NAD+ <=> Enzyme N6-(lipoyl)lysine + NADH + H+ (R07618, EC 1.8.1.4). Catalysed by dihydrolipoyl dehydrogenase: lpd (Csp1_04950), Csp1_18970.
Pyridoxal <=> Pyridoxal phosphate. ATP + Pyridoxal <=> ADP + Pyridoxal phosphate (R00174, EC 2.7.1.35). Catalysed by pyridoxine kinase: pdxK (Csp1_14630).
L-Methionine => S-Adenosyl-L-methionine. Orthophosphate + Diphosphate + S-Adenosyl-L-methionine <=> ATP + L-Methionine + H2O (R00177, EC 2.5.1.6). Catalysed by S-adenosylmethionine synthetase: metK (Csp1_13570).
Nicotinamide => Nicotinate. Nicotinamide + H2O <=> Nicotinate + Ammonia (R01268, EC 3.5.1.19). Catalysed by nicotinamidase/pyrazinamidase: pncA (Csp1_09540).
Nicotinate => Nicotinate D-ribonucleotide. Nicotinate D-ribonucleotide + Diphosphate + ADP + Orthophosphate <=> Nicotinate + 5-Phospho-alpha-D-ribose 1-diphosphate + ATP + H2O + H+ (R01724, EC 6.3.4.21). Catalysed by nicotinate phosphoribosyltransferase: pncB1 (Csp1_20160).
Pyridoxine <=> Pyridoxine phosphate. ATP + Pyridoxine <=> ADP + Pyridoxine phosphate (R01909, EC 2.7.1.35). Catalysed by pyridoxine kinase: pdxK.
L-Cysteine => [Enzyme]-S-sulfanylcysteine. [Enzyme]-cysteine + L-Cysteine <=> [Enzyme]-S-sulfanylcysteine + L-Alanine (R07460, EC 2.8.1.7). Catalysed by cysteine desulfurase: iscS (Csp1_10500).
Octanoic acid => [Lipoyl-carrier protein E2]-N6-octanoyl-L-lysine. ATP + Octanoic acid + Lipoyl-carrier protein E2 <=> [Lipoyl-carrier protein E2]-N6-octanoyl-L-lysine + AMP + Diphosphate (R12429, EC 6.3.1.20). Catalysed by lipoate---protein ligase: Csp1_19460.
7,8-Dihydrobiopterin => Tetrahydrobiopterin. Tetrahydrobiopterin + NADP+ <=> 7,8-Dihydrobiopterin + NADPH + H+ (R11765, EC 1.5.1.3). Catalysed by dihydrofolate reductase: folA.
THF-polyglutamate <=> THF-polyglutamate. ATP + THF-polyglutamate(n) + L-Glutamate <=> ADP + Orthophosphate + THF-polyglutamate(n+1) (R04241, EC 6.3.2.17). Catalysed by dihydrofolate synthase / folylpolyglutamate synthase: folC.

The pathway described above: Biosynthesis of cofactors - Corynebacterium provencense
KEGG pathway cpre01240
Class: Pathway map

Modules complete in this genome:
Tetrahydrofolate biosynthesis, GTP => THF (M00126)
Adenine ribonucleotide biosynthesis, IMP => ADP,ATP (M00049)
Pyrimidine ribonucleotide biosynthesis, UMP => UDP/UTP,CDP/CTP (M00052)
Pantothenate biosynthesis, valine/L-aspartate => pantothenate (M00119)
Coenzyme A biosynthesis, pantothenate => CoA (M00120)
Siroheme biosynthesis, glutamyl-tRNA => siroheme (M00846)
Lipoic acid biosynthesis, plants and bacteria, octanoyl-ACP => dihydrolipoyl-E2/H (M00881)
Heme biosynthesis, bacteria, glutamyl-tRNA => coproporphyrin III => heme (M00926)
Pyridoxal phosphate biosynthesis, R5P + glyceraldehyde-3P + glutamine => pyridoxal-P (M00916)
